EMBL GEMs Micromonospora aurantiaca ATCC 27029: Lipids
Organism: Micromonospora aurantiaca ATCC 27029
5 reactions and 4 genes.
The model file names no subsystems; reactions are grouped by the subsystem or pathway that their identifiers have in BiGG, VMH, KEGG or MetaCyc, so a group may be only a fragment of its pathway.

- Acetyl-CoA + Decanoyl CoA <-> 3-Oxododecanoyl-CoA + CoA in the cytosol. Acetyl CoA C acyltransferase  decanoyl CoA (EC 2.3.1.16), encoded by WP_013286924.1.
- Acetyl-CoA + Dodecanoyl CoA n C120CoA <-> 3-Oxotetradecanoyl-CoA + CoA in the cytosol. Acetyl CoA C acyltransferase  dodecanoyl CoA, encoded by WP_013286924.1.
- O2 + 2 2-Methylbutanoyl-CoA -> 2 H2O + 2 Trans-2-Methylbut-2-enoyl-CoA in the cytosol. Acyl CoA dehydrogenase  2 methylbutnoyl CoA (EC 1.3.99.2), encoded by WP_013283288.1 or WP_013287128.1.
- NAD+ + Decanoyl CoA <-> Trans-Dec-2-enoyl-CoA + H+ + NADH in the cytosol. Acyl CoA dehydrogenase  decanoyl CoA (EC 1.1.1, 1.3.99.3), encoded by WP_013284144.1.
- NAD+ + Dodecanoyl CoA n C120CoA <-> H+ + NADH + Trans Dodec 2 enoyl CoA in the cytosol. Acyl CoA dehydrogenase  dodecanoyl CoA, encoded by WP_013284144.1.

Genes: WP_013286924.1, WP_013283288.1, WP_013287128.1, WP_013284144.1